One subsystem of SB2B_base (Unsaif/metabolic_modelling_advancements), a genome-scale metabolic model of an organism or community that the file does not name: 7 reactions and 10 genes.
The model file names no subsystems; reactions are grouped by the subsystem or pathway that their identifiers have in BiGG, VMH, KEGG or MetaCyc, so a group may be only a fragment of its pathway.

1. Isocitrate lyase, EC 4.1.3.1
   Isocitrate -> Glyoxylate + Succinate  (cytosol)
   Genes: WP_011760492.1

2. Malate synthase, EC 2.3.3.9
   Acetyl-CoA + Glyoxylate + H2O -> CoA + H+ + L-Malate  (cytosol)
   Genes: WP_011758799.1 or WP_011760493.1

3. Malic enzyme (NAD), EC 1.1.1.39
   L-Malate + NAD+ -> CO2 + NADH + Pyruvate  (cytosol)
   Genes: WP_011758568.1 or WP_011760729.1

4. Inorganic diphosphatase, EC 3.6.1.1
   H2O + Diphosphate -> H+ + 2 Phosphate  (cytosol)
   Genes: WP_011758716.1 or WP_011759157.1 or WP_011760125.1

5. Inorganic triphosphatase, EC 3.6.1.25
   H2O + Inorganic triphosphate -> H+ + Phosphate + Diphosphate  (cytosol)
   Genes: WP_011759157.1 or WP_011760125.1

6. Phosphoenolpyruvate carboxylase, EC 4.1.1.31
   CO2 + H2O + Phosphoenolpyruvate -> H+ + Oxaloacetate + Phosphate  (cytosol)
   Genes: WP_011758375.1

7. Phosphoenolpyruvate carboxykinase, EC 4.1.1.49
   ATP + Oxaloacetate -> ADP + CO2 + Phosphoenolpyruvate  (cytosol)
   Genes: WP_011758287.1

Genes: WP_011760492.1, WP_011758799.1, WP_011760493.1, WP_011758568.1, WP_011760729.1, WP_011758716.1, WP_011759157.1, WP_011760125.1, WP_011758375.1, WP_011758287.1

Subsystem: Anaplerotic Reactions